One subsystem of AGORA2 Clostridium paraputrificum AGR2156, a genome-scale metabolic model of Clostridium paraputrificum AGR2156, version 2.01: 3 reactions and 4 genes.

1. Glyoxylate Oxidase
   glyoxylate + H2O + NAD+ => 2 H+ + NADH + oxalate(2-)  (cytosol)
   Genes: g.208693.CDS.725

2. Phosphoglycolate Phosphatase, EC 3.1.3.18
   2-phosphonatoglycolate(3-) + H2O => glycolate + phosphate  (cytosol)
   Genes: g.208693.CDS.2131

3. L(+)-tartrate dehydratase, EC 4.2.1.32
   L-tartrate => H2O + Oxaloacetate  (cytosol)
   Genes: g.208693.CDS.2141 or g.208693.CDS.2196

Subsystem: Glyoxylate and dicarboxylate metabolism